Transport, Inner Membrane in an organism or community that the file does not name (part 2 of 2)
Subsystem of S_flexneri (behzadk/ParaGEM), a genome-scale metabolic model of an organism or community that the file does not name. It holds 294 reactions and 215 genes.
The model file names no subsystems; reactions are grouped by the subsystem or pathway that their identifiers have in BiGG, VMH, KEGG or MetaCyc, so a group may be only a fragment of its pathway.

156. Na+/myo-inositol symporter (periplasm) (INOSTt4pp)
   Myo-Inositol [periplasm] + Sodium [periplasm] → Myo-Inositol [cytosol] + Sodium [cytosol]
   Genes: AAP18973_1

157. Inosine transport in via proton symport (periplasm) (INSt2pp)
   H+ [periplasm] + Inosine [periplasm] ⇌ H+ [cytosol] + Inosine [cytosol]
   Genes: AAP18266_1

158. Isethionate transport via ABC system (periplasm) (ISETACabcpp)
   ATP [cytosol] + H2O [cytosol] + Isethionic acid [periplasm] → ADP [cytosol] + H+ [cytosol] + Isethionic acid [cytosol] + Phosphate [cytosol]
   Genes: AAP15796_1 and AAP15797_1 and AAP15798_1

159. KDO(2)-lipid IV A transport via ABC system (periplasm) (K2L4Aabcpp)
   ATP [cytosol] + H2O [cytosol] + KDO(2)-lipid IV(A) [cytosol] → ADP [cytosol] + H+ [cytosol] + Phosphate [cytosol] + KDO(2)-lipid IV(A) [periplasm]
   Genes: AAP15926_1 or AAP16425_1

160. L-alanyl-D-glutamate transport in via proton symport (periplasm) (LALADGLUtpp)
   L-alanine-D-glutamate [periplasm] + H+ [periplasm] → L-alanine-D-glutamate [cytosol] + H+ [cytosol]
   Genes: AAP16103_1 or AAP17127_1

161. L-alanyl-L-glutamate transport in via proton symport (periplasm) (LALALGLUtpp)
   L-alanine-L-glutamate [periplasm] + H+ [periplasm] → L-alanine-L-glutamate [cytosol] + H+ [cytosol]
   Genes: AAP16103_1 or AAP17127_1

162. L-leucine transport via ABC system (periplasm) (LEUabcpp)
   ATP [cytosol] + H2O [cytosol] + L-Leucine [periplasm] → ADP [cytosol] + H+ [cytosol] + L-Leucine [cytosol] + Phosphate [cytosol]
   Genes: (AAP19245_1 and AAP19248_1 and AAP19249_1 and AAP19250_1 and AAP19251_1) or (AAP19247_1 and AAP19248_1 and AAP19249_1 and AAP19250_1 and AAP19251_1)

163. L-leucine reversible transport via proton symport (periplasm) (LEUt2rpp)
   H+ [periplasm] + L-Leucine [periplasm] ⇌ H+ [cytosol] + L-Leucine [cytosol]
   Genes: AAP15874_1

164. Lipoate transport via proton symport (periplasm) (LIPOt2pp)
   H+ [periplasm] + Lipoate [periplasm] → H+ [cytosol] + Lipoate [cytosol]

165. L-lactate reversible transport via proton symport (periplasm) (L_LACt2rpp)
   H+ [periplasm] + L-Lactate [periplasm] ⇌ H+ [cytosol] + L-Lactate [cytosol]
   Genes: AAP16017_1 or AAP18306_1 or AAP19103_1

166. L-Lyxose transport via proton symport (periplasm) (LYXt2pp)
   H+ [periplasm] + L-Lyxose [periplasm] → H+ [cytosol] + L-Lyxose [cytosol]

167. D-Malate transport via proton symport (2 H) (periplasm) (MALDt2_2pp)
   2 H+ [periplasm] + D-Malate [periplasm] → 2 H+ [cytosol] + D-Malate [cytosol]
   Genes: AAP19172_1

168. Malate transport via proton symport (2 H) (periplasm) (MALt2_2pp)
   2 H+ [periplasm] + L-Malate [periplasm] → 2 H+ [cytosol] + L-Malate [cytosol]
   Genes: AAP19172_1

169. Malate transport via proton symport (3 H) (periplasm) (MALt2_3pp)
   3 H+ [periplasm] + L-Malate [periplasm] → 3 H+ [cytosol] + L-Malate [cytosol]
   Genes: AAP18674_1 or AAP19496_1

170. Maltose transport via ABC system (periplasm) (MALTabcpp), EC 3.6.3.19
   ATP [cytosol] + H2O [cytosol] + Maltose [periplasm] → ADP [cytosol] + H+ [cytosol] + Maltose [cytosol] + Phosphate [cytosol]
   Genes: AAP18605_1 and AAP18606_1 and AAP18607_1 and AAP18608_1

171. Maltohexaose transport via ABC system (periplasm) (MALTHXabcpp)
   ATP [cytosol] + H2O [cytosol] + Maltohexaose [periplasm] → ADP [cytosol] + H+ [cytosol] + Maltohexaose [cytosol] + Phosphate [cytosol]
   Genes: AAP18605_1 and AAP18606_1 and AAP18607_1 and AAP18608_1

172. Maltopentaose transport via ABC system (periplasm) (MALTPTabcpp)
   ATP [cytosol] + H2O [cytosol] + Maltopentaose [periplasm] → ADP [cytosol] + H+ [cytosol] + Maltopentaose [cytosol] + Phosphate [cytosol]
   Genes: AAP18605_1 and AAP18606_1 and AAP18607_1 and AAP18608_1

173. Maltotriose transport via ABC system (periplasm) (MALTTRabcpp), EC 3.6.3
   ATP [cytosol] + H2O [cytosol] + Maltotriose [periplasm] → ADP [cytosol] + H+ [cytosol] + Maltotriose [cytosol] + Phosphate [cytosol]
   Genes: AAP18605_1 and AAP18606_1 and AAP18607_1 and AAP18608_1

174. Maltotetraose transport via ABC system (periplasm) (MALTTTRabcpp), EC 3.6.3
   ATP [cytosol] + H2O [cytosol] + Maltotetraose [periplasm] → ADP [cytosol] + H+ [cytosol] + Maltotetraose [cytosol] + Phosphate [cytosol]
   Genes: AAP18605_1 and AAP18606_1 and AAP18607_1 and AAP18608_1

175. Mannose-6-phosphate transport via phosphate antiport (periplasm) (MAN6Pt6_2pp)
   2 Phosphate [cytosol] + D-Mannose 6-phosphate [periplasm] → D-Mannose 6-phosphate [cytosol] + 2 Phosphate [periplasm]
   Genes: AAP18961_1

176. 2-O-alpha-mannosyl-D-glycerate transport via PEP:Pyr PTS (periplasm) (MANGLYCptspp)
   Phosphoenolpyruvate [cytosol] + 2(alpha-D-Mannosyl)-D-glycerate [periplasm] → 2(alpha-D-Mannosyl-6-phosphate)-D-glycerate [cytosol] + Pyruvate [cytosol]
   Genes: AAP16083_1 and AAP17790_1 and AAP17791_1

177. D-mannose transport via PEP:Pyr PTS (periplasm) (MANptspp)
   Phosphoenolpyruvate [cytosol] + D-Mannose [periplasm] → D-Mannose 6-phosphate [cytosol] + Pyruvate [cytosol]
   Genes: (AAP17790_1 and AAP18683_1 and AAP18684_1 and AAP18685_1) or (AAP16905_1 and AAP16906_1 and AAP16907_1 and AAP17790_1 and AAP17791_1)

178. Methanol reversible transport via diffusion (periplasm) (MEOHtrpp)
   Methanol [periplasm] ⇌ Methanol [cytosol]
   Genes: none (spontaneous)

179. L-methionine transport via ABC system (periplasm) (METabcpp)
   ATP [cytosol] + H2O [cytosol] + L-Methionine [periplasm] → ADP [cytosol] + H+ [cytosol] + L-Methionine [cytosol] + Phosphate [cytosol]
   Genes: (AAP15731_1 and AAP19242_1) or (AAP15730_1 and AAP15731_1 and AAP15732_1)

180. L-methionine S-oxide transport via ABC system (periplasm) (METSOX1abcpp)
   ATP [cytosol] + H2O [cytosol] + L-Methionine Sulfoxide [periplasm] → ADP [cytosol] + H+ [cytosol] + L-Methionine Sulfoxide [cytosol] + Phosphate [cytosol]

181. L-methionine R-oxide transport via ABC system (periplasm) (METSOX2abcpp)
   ATP [cytosol] + H2O [cytosol] + L-methionine-R-sulfoxide [periplasm] → ADP [cytosol] + H+ [cytosol] + L-methionine-R-sulfoxide [cytosol] + Phosphate [cytosol]

182. Mannitol transport via PEP:Pyr PTS (periplasm) (MNLptspp)
   Phosphoenolpyruvate [cytosol] + D-Mannitol [periplasm] → D-Mannitol 1-phosphate [cytosol] + Pyruvate [cytosol]
   Genes: AAP17790_1 and AAP17791_1 and AAP19109_1

183. Manganese (Mn+2) transport in via proton symport (periplasm) (MNt2pp)
   H+ [periplasm] + Mn2+ [periplasm] → H+ [cytosol] + Mn2+ [cytosol]
   Genes: AAP17777_1

184. Methanesulfonate transport via ABC system (periplasm) (MSO3abcpp)
   ATP [cytosol] + H2O [cytosol] + Methanesulfonate [periplasm] → ADP [cytosol] + H+ [cytosol] + Methanesulfonate [cytosol] + Phosphate [cytosol]

185. Nicotinic acid uptake (periplasm) (NACtpp)
   Nicotinate [periplasm] → Nicotinate [cytosol]

186. NMN permease (periplasm) (NMNPtpp)
   NMN [periplasm] → NMN [cytosol]
   Genes: AAP16070_1

187. Nitrate transport in via proton symport (periplasm) (NO3t2pp)
   H+ [periplasm] + Nitrate [periplasm] → H+ [cytosol] + Nitrate [cytosol]
   Genes: AAP15956_1

188. Oxaloacetate transport via proton symport 2 H  periplasm (OAAt2_2pp)
   2 H+ [periplasm] + Oxaloacetate [periplasm] → 2 H+ [cytosol] + Oxaloacetate [cytosol]
   Genes: AAP16274_1 or AAP19172_1

189. Orotate transport via proton symport (2 H) (periplasm) (OROTt2_2pp)
   2 H+ [periplasm] + Orotate [periplasm] → 2 H+ [cytosol] + Orotate [cytosol]
   Genes: AAP19172_1

190. Phosphatidate transport via ABC system (n-C12:0, periplasm) (PA120abcpp)
   ATP [cytosol] + H2O [cytosol] + 1,2-didodecanoyl-sn-glycerol 3-phosphate [cytosol] → ADP [cytosol] + H+ [cytosol] + Phosphate [cytosol] + 1,2-didodecanoyl-sn-glycerol 3-phosphate [periplasm]
   Genes: AAP15926_1 or AAP16425_1

191. Phosphatidate transport via ABC system (n-C14:0, periplasm) (PA140abcpp)
   ATP [cytosol] + H2O [cytosol] + 1,2-ditetradecanoyl-sn-glycerol 3-phosphate [cytosol] → ADP [cytosol] + H+ [cytosol] + Phosphate [cytosol] + 1,2-ditetradecanoyl-sn-glycerol 3-phosphate [periplasm]
   Genes: AAP15926_1 or AAP16425_1

192. Phosphatidate transport via ABC system (n-C14:1, periplasm) (PA141abcpp)
   ATP [cytosol] + H2O [cytosol] + 1,2-ditetradec-7-enoyl-sn-glycerol 3-phosphate [cytosol] → ADP [cytosol] + H+ [cytosol] + Phosphate [cytosol] + 1,2-ditetradec-7-enoyl-sn-glycerol 3-phosphate [periplasm]
   Genes: AAP15926_1 or AAP16425_1

193. Phosphatidate transport via ABC system (n-C16:0, periplasm) (PA160abcpp)
   ATP [cytosol] + H2O [cytosol] + 1,2-dihexadecanoyl-sn-glycerol 3-phosphate [cytosol] → ADP [cytosol] + H+ [cytosol] + Phosphate [cytosol] + 1,2-dihexadecanoyl-sn-glycerol 3-phosphate [periplasm]
   Genes: AAP15926_1 or AAP16425_1

194. Phosphatidate transport via ABC system (n-C16:1, periplasm) (PA161abcpp)
   ATP [cytosol] + H2O [cytosol] + 1,2-dihexadec-9-enoyl-sn-glycerol 3-phosphate [cytosol] → ADP [cytosol] + H+ [cytosol] + Phosphate [cytosol] + 1,2-dihexadec-9-enoyl-sn-glycerol 3-phosphate [periplasm]
   Genes: AAP15926_1 or AAP16425_1

195. Phosphatidate transport via ABC system (n-C18:0, periplasm) (PA180abcpp)
   ATP [cytosol] + H2O [cytosol] + 1,2-dioctadecanoyl-sn-glycerol 3-phosphate [cytosol] → ADP [cytosol] + H+ [cytosol] + Phosphate [cytosol] + 1,2-dioctadecanoyl-sn-glycerol 3-phosphate [periplasm]
   Genes: AAP15926_1 or AAP16425_1

196. Phosphatidate transport via ABC system (n-C18:1, periplasm) (PA181abcpp)
   ATP [cytosol] + H2O [cytosol] + 1,2-dioctadec-11-enoyl-sn-glycerol 3-phosphate [cytosol] → ADP [cytosol] + H+ [cytosol] + Phosphate [cytosol] + 1,2-dioctadec-11-enoyl-sn-glycerol 3-phosphate [periplasm]
   Genes: AAP15926_1 or AAP16425_1

197. Phenylacetic acid transport via sodium symport MSF (PACt3)
   Sodium [periplasm] + Phenylacetic acid [periplasm] ⇌ Sodium [cytosol] + Phenylacetic acid [cytosol]

198. Phosphatidylethanolamine transport via ABC system (n-C12:0, periplasm) (PE120abcpp)
   ATP [cytosol] + H2O [cytosol] + Phosphatidylethanolamine (didodecanoyl, n-C12:0) [cytosol] → ADP [cytosol] + H+ [cytosol] + Phosphate [cytosol] + Phosphatidylethanolamine (didodecanoyl, n-C12:0) [periplasm]
   Genes: AAP15926_1 or AAP16425_1

199. Phosphatidylethanolamine transport via ABC system (n-C14:0, periplasm) (PE140abcpp)
   ATP [cytosol] + H2O [cytosol] + Phosphatidylethanolamine (ditetradecanoyl, n-C14:0) [cytosol] → ADP [cytosol] + H+ [cytosol] + Phosphate [cytosol] + Phosphatidylethanolamine (ditetradecanoyl, n-C14:0) [periplasm]
   Genes: AAP15926_1 or AAP16425_1

200. Phosphatidylethanolamine transport via ABC system (n-C14:1, periplasm) (PE141abcpp)
   ATP [cytosol] + H2O [cytosol] + Phosphatidylethanolamine (ditetradec-7-enoyl, n-C14:1) [cytosol] → ADP [cytosol] + H+ [cytosol] + Phosphate [cytosol] + Phosphatidylethanolamine (ditetradec-7-enoyl, n-C14:1) [periplasm]
   Genes: AAP15926_1 or AAP16425_1

201. Phosphatidylethanolamine transport via ABC system (n-C16:0, periplasm) (PE160abcpp)
   ATP [cytosol] + H2O [cytosol] + Phosphatidylethanolamine (dihexadecanoyl, n-C16:0) [cytosol] → ADP [cytosol] + H+ [cytosol] + Phosphate [cytosol] + Phosphatidylethanolamine (dihexadecanoyl, n-C16:0) [periplasm]
   Genes: AAP15926_1 or AAP16425_1

202. Phosphatidylethanolamine transport via ABC system (n-C16:1, periplasm) (PE161abcpp)
   ATP [cytosol] + H2O [cytosol] + Phosphatidylethanolamine (dihexadec-9enoyl, n-C16:1) [cytosol] → ADP [cytosol] + H+ [cytosol] + Phosphate [cytosol] + Phosphatidylethanolamine (dihexadec-9enoyl, n-C16:1) [periplasm]
   Genes: AAP15926_1 or AAP16425_1

203. Phosphatidylethanolamine transport via ABC system (n-C18:0, periplasm) (PE180abcpp)
   ATP [cytosol] + H2O [cytosol] + Phosphatidylethanolamine (dioctadecanoyl, n-C18:0) [cytosol] → ADP [cytosol] + H+ [cytosol] + Phosphate [cytosol] + Phosphatidylethanolamine (dioctadecanoyl, n-C18:0) [periplasm]
   Genes: AAP15926_1 or AAP16425_1

204. Phosphatidylethanolamine transport via ABC system (n-C18:1, periplasm) (PE181abcpp)
   ATP [cytosol] + H2O [cytosol] + Phosphatidylethanolamine (dioctadec-11-enoyl, n-C18:1) [cytosol] → ADP [cytosol] + H+ [cytosol] + Phosphate [cytosol] + Phosphatidylethanolamine (dioctadec-11-enoyl, n-C18:1) [periplasm]
   Genes: AAP15926_1 or AAP16425_1

205. Phosphatidylglycerol transport via ABC system (n-C12:0, periplasm) (PG120abcpp)
   ATP [cytosol] + H2O [cytosol] + Phosphatidylglycerol (didodecanoyl, n-C12:0) [cytosol] → ADP [cytosol] + H+ [cytosol] + Phosphate [cytosol] + Phosphatidylglycerol (didodecanoyl, n-C12:0) [periplasm]
   Genes: AAP15926_1 or AAP16425_1

206. Phosphatidylglycerol transport via ABC system (n-C14:0, periplasm) (PG140abcpp)
   ATP [cytosol] + H2O [cytosol] + Phosphatidylglycerol (ditetradecanoyl, n-C14:0) [cytosol] → ADP [cytosol] + H+ [cytosol] + Phosphate [cytosol] + Phosphatidylglycerol (ditetradecanoyl, n-C14:0) [periplasm]
   Genes: AAP15926_1 or AAP16425_1

207. Phosphatidylglycerol transport via ABC system (n-C14:1, periplasm) (PG141abcpp)
   ATP [cytosol] + H2O [cytosol] + Phosphatidylglycerol (ditetradec-7-enoyl, n-C14:1) [cytosol] → ADP [cytosol] + H+ [cytosol] + Phosphate [cytosol] + Phosphatidylglycerol (ditetradec-7-enoyl, n-C14:1) [periplasm]
   Genes: AAP15926_1 or AAP16425_1

208. Phosphatidylglycerol transport via ABC system (n-C16:0, periplasm) (PG160abcpp)
   ATP [cytosol] + H2O [cytosol] + Phosphatidylglycerol (dihexadecanoyl, n-C16:0) [cytosol] → ADP [cytosol] + H+ [cytosol] + Phosphate [cytosol] + Phosphatidylglycerol (dihexadecanoyl, n-C16:0) [periplasm]
   Genes: AAP15926_1 or AAP16425_1

209. Phosphatidylglycerol transport via ABC system (n-C16:1, periplasm) (PG161abcpp)
   ATP [cytosol] + H2O [cytosol] + Phosphatidylglycerol (dihexadec-9-enoyl, n-C16:1) [cytosol] → ADP [cytosol] + H+ [cytosol] + Phosphate [cytosol] + Phosphatidylglycerol (dihexadec-9-enoyl, n-C16:1) [periplasm]
   Genes: AAP15926_1 or AAP16425_1

210. Phosphatidylglycerol transport via ABC system (n-C18:0, periplasm) (PG180abcpp)
   ATP [cytosol] + H2O [cytosol] + Phosphatidylglycerol (dioctadecanoyl, n-C18:0) [cytosol] → ADP [cytosol] + H+ [cytosol] + Phosphate [cytosol] + Phosphatidylglycerol (dioctadecanoyl, n-C18:0) [periplasm]
   Genes: AAP15926_1 or AAP16425_1

211. Phosphatidylglycerol transport via ABC system (n-C18:1, periplasm) (PG181abcpp)
   ATP [cytosol] + H2O [cytosol] + Phosphatidylglycerol (dioctadec-11-enoyl, n-C18:1) [cytosol] → ADP [cytosol] + H+ [cytosol] + Phosphate [cytosol] + Phosphatidylglycerol (dioctadec-11-enoyl, n-C18:1) [periplasm]
   Genes: AAP15926_1 or AAP16425_1

212. Phosphatidylglycerophosphate transport via ABC system (n-C12:0, periplasm) (PGP120abcpp)
   ATP [cytosol] + H2O [cytosol] + Phosphatidylglycerophosphate (didodecanoyl, n-C12:0) [cytosol] → ADP [cytosol] + H+ [cytosol] + Phosphate [cytosol] + Phosphatidylglycerophosphate (didodecanoyl, n-C12:0) [periplasm]
   Genes: AAP15926_1 or AAP16425_1

213. Phosphatidylglycerophosphate transport via ABC system (n-C14:0, periplasm) (PGP140abcpp)
   ATP [cytosol] + H2O [cytosol] + Phosphatidylglycerophosphate (ditetradecanoyl, n-C14:0) [cytosol] → ADP [cytosol] + H+ [cytosol] + Phosphate [cytosol] + Phosphatidylglycerophosphate (ditetradecanoyl, n-C14:0) [periplasm]
   Genes: AAP15926_1 or AAP16425_1

214. Phosphatidylglycerophosphate transport via ABC system (n-C14:1, periplasm) (PGP141abcpp)
   ATP [cytosol] + H2O [cytosol] + Phosphatidylglycerophosphate (ditetradec-7-enoyl, n-C14:1) [cytosol] → ADP [cytosol] + H+ [cytosol] + Phosphate [cytosol] + Phosphatidylglycerophosphate (ditetradec-7-enoyl, n-C14:1) [periplasm]
   Genes: AAP15926_1 or AAP16425_1

215. Phosphatidylglycerophosphate transport via ABC system (n-C16:0, periplasm) (PGP160abcpp)
   ATP [cytosol] + H2O [cytosol] + Phosphatidylglycerophosphate (dihexadecanoyl, n-C16:0) [cytosol] → ADP [cytosol] + H+ [cytosol] + Phosphate [cytosol] + Phosphatidylglycerophosphate (dihexadecanoyl, n-C16:0) [periplasm]
   Genes: AAP15926_1 or AAP16425_1

216. Phosphatidylglycerophosphate transport via ABC system (n-C16:1, periplasm) (PGP161abcpp)
   ATP [cytosol] + H2O [cytosol] + Phosphatidylglycerophosphate (dihexadec-9-enoyl, n-C16:1) [cytosol] → ADP [cytosol] + H+ [cytosol] + Phosphate [cytosol] + Phosphatidylglycerophosphate (dihexadec-9-enoyl, n-C16:1) [periplasm]
   Genes: AAP15926_1 or AAP16425_1

217. Phosphatidylglycerophosphate transport via ABC system (n-C18:0, periplasm) (PGP180abcpp)
   ATP [cytosol] + H2O [cytosol] + Phosphatidylglycerophosphate (dioctadecanoyl, n-C18:0) [cytosol] → ADP [cytosol] + H+ [cytosol] + Phosphate [cytosol] + Phosphatidylglycerophosphate (dioctadecanoyl, n-C18:0) [periplasm]
   Genes: AAP15926_1 or AAP16425_1

218. Phosphatidylglycerophosphate transport via ABC system (n-C18:1, periplasm) (PGP181abcpp)
   ATP [cytosol] + H2O [cytosol] + Phosphatidylglycerophosphate (dioctadec-11-enoyl, n-C18:1) [cytosol] → ADP [cytosol] + H+ [cytosol] + Phosphate [cytosol] + Phosphatidylglycerophosphate (dioctadec-11-enoyl, n-C18:1) [periplasm]
   Genes: AAP15926_1 or AAP16425_1

219. L-phenylalanine reversible transport via proton symport (periplasm) (PHEt2rpp)
   H+ [periplasm] + L-Phenylalanine [periplasm] ⇌ H+ [cytosol] + L-Phenylalanine [cytosol]
   Genes: AAP15654_1 or AAP16007_1 or AAP17210_1 or AAP19232_1

220. Pantothenate sodium symporter (periplasm) (PNTOt4pp)
   Sodium [periplasm] + (R)-Pantothenate [periplasm] → Sodium [cytosol] + (R)-Pantothenate [cytosol]
   Genes: AAP18571_1

221. Propanal transport via channel (periplasm) (PPALtpp)
   Propanal [cytosol] ⇌ Propanal [periplasm]

222. H+/Propionate symporter (periplasm) (PPAt2pp)
   H+ [periplasm] + Propionate (n-C3:0) [periplasm] → H+ [cytosol] + Propionate (n-C3:0) [cytosol]

223. 3-phenylpropionate transport via proton symport, reversible (periplasm) (PPPNt2rpp)
   H+ [periplasm] + Phenylpropanoate [periplasm] ⇌ H+ [cytosol] + Phenylpropanoate [cytosol]
   Genes: AAP17907_1

224. L-proline transport via ABC system (periplasm) (PROabcpp)
   ATP [cytosol] + H2O [cytosol] + L-Proline [periplasm] → ADP [cytosol] + H+ [cytosol] + Phosphate [cytosol] + L-Proline [cytosol]
   Genes: AAP18025_1 and AAP18026_1 and AAP18027_1

225. L-proline reversible transport via proton symport (periplasm) (PROt2rpp)
   H+ [periplasm] + L-Proline [periplasm] ⇌ H+ [cytosol] + L-Proline [cytosol]
   Genes: AAP15875_1 or AAP18662_1

226. L-Prolinylglycine (Pro-Gly) transport via ABC system (periplasm) (PROGLYabcpp)
   ATP [cytosol] + H2O [cytosol] + L-Prolinylglycine [periplasm] → ADP [cytosol] + H+ [cytosol] + Phosphate [cytosol] + L-Prolinylglycine [cytosol]
   Genes: AAP19158_1 and AAP19159_1 and AAP19160_1 and AAP19161_1 and AAP19162_1

227. Psicoselysine transport via proton symport (periplasm) (PSCLYSt2pp)
   H+ [periplasm] + Psicoselysine [periplasm] → H+ [cytosol] + Psicoselysine [cytosol]

228. Putrescine transport via ABC system (periplasm) (PTRCabcpp), EC 3.6.3.31
   ATP [cytosol] + H2O [cytosol] + Putrescine [periplasm] → ADP [cytosol] + H+ [cytosol] + Phosphate [cytosol] + Putrescine [cytosol]
   Genes: AAP16958_1 or (AAP16313_1 and AAP16314_1 and AAP16315_1 and AAP16316_1) or (AAP16313_1 and AAP16315_1 and AAP16316_1 and AAP18222_1) or (AAP16313_1 and AAP16315_1 and AAP16316_1 and AAP19221_1) or (AAP16632_1 and AAP16633_1 and AAP16634_1 and AAP16635_1)

229. Putrescine/ornithine antiporter (periplasm) (PTRCORNt7pp)
   Ornithine [cytosol] + Putrescine [periplasm] ⇌ Putrescine [cytosol] + Ornithine [periplasm]
   Genes: AAP16113_1

230. Arginine/ornithine antiporter (periplasm) (ARGORNt7pp)
   Ornithine [cytosol] + L-Arginine [periplasm] ⇌ L-Arginine [cytosol] + Ornithine [periplasm]
   Genes: AAP17097_1

231. Arginine/agmatine antiport (periplasm) (ARGAGMt7pp)
   Agmatine [cytosol] + L-Arginine [periplasm] ⇌ L-Arginine [cytosol] + Agmatine [periplasm]
   Genes: AAP18666_1 or AAP19499_1

232. L-arginine transport out via proton antiport (cytoplasm to periplasm) (ARGt3pp)
   L-Arginine [cytosol] + H+ [periplasm] → H+ [cytosol] + L-Arginine [periplasm]
   Genes: AAP18212_1

233. L-arginine transport via ABC system (periplasm) (ARGabcpp), EC 3.6.3.21
   ATP [cytosol] + H2O [cytosol] + L-Arginine [periplasm] → ADP [cytosol] + L-Arginine [cytosol] + H+ [cytosol] + Phosphate [cytosol]
   Genes: (AAP17713_1 and AAP17714_1 and AAP17715_1 and AAP17717_1) or (AAP16319_1 and AAP16320_1 and AAP16321_1 and AAP16322_1 and AAP16323_1)

234. Ornithine transport via ABC system (periplasm) (ORNabcpp), EC 3.6.3.21
   ATP [cytosol] + H2O [cytosol] + Ornithine [periplasm] → ADP [cytosol] + H+ [cytosol] + Ornithine [cytosol] + Phosphate [cytosol]
   Genes: AAP17713_1 and AAP17714_1 and AAP17715_1 and AAP17717_1

235. Putrescine transport in via proton symport (PTRCt2pp)
   H+ [periplasm] + Putrescine [periplasm] → H+ [cytosol] + Putrescine [cytosol]
   Genes: AAP16113_1 or AAP16794_1

236. Pyridoxamine import (PYDAMtpp)
   Pyridoxamine [periplasm] → Pyridoxamine [cytosol]

237. Pyridoxine import (PYDXNtpp)
   Pyridoxine [periplasm] → Pyridoxine [cytosol]

238. Pyridoxal import (PYDXtpp)
   Pyridoxal [periplasm] → Pyridoxal [cytosol]

239. D-ribose transport via ABC system (periplasm) (RIBabcpp), EC 3.6.3.17
   ATP [cytosol] + H2O [cytosol] + D-Ribose [periplasm] → ADP [cytosol] + H+ [cytosol] + Phosphate [cytosol] + D-Ribose [cytosol]
   Genes: AAP17062_1 or (AAP17062_1 and AAP18925_1 and AAP18928_1 and AAP19261_1)

240. L-rhamnose transport via proton symport (periplasm) (RMNtpp)
   H+ [periplasm] + L-Rhamnose [periplasm] → H+ [cytosol] + L-Rhamnose [cytosol]

241. Salmochelin S4 transport via ABC system periplasm (SALCHS4abcpp)
   ATP [cytosol] + H2O [cytosol] + Salmochelin-S4 [cytosol] → ADP [cytosol] + H+ [cytosol] + Phosphate [cytosol] + Salmochelin-S4 [periplasm]
   Genes: AAP15967_1

242. D-sorbitol transport via PEP:Pyr PTS (periplasm) (SBTptspp)
   Phosphoenolpyruvate [cytosol] + D-Sorbitol [periplasm] → Pyruvate [cytosol] + D-Sorbitol 6-phosphate [cytosol]

243. L-serine reversible transport via proton symport (periplasm) (SERt2rpp)
   H+ [periplasm] + L-Serine [periplasm] ⇌ H+ [cytosol] + L-Serine [cytosol]
   Genes: AAP18123_1 or AAP18167_1 or AAP18441_1

244. L-serine via sodium symport (periplasm) (SERt4pp)
   Sodium [periplasm] + L-Serine [periplasm] → Sodium [cytosol] + L-Serine [cytosol]
   Genes: AAP18414_1

245. Shikimate transport in via proton symport (periplasm) (SKMt2pp)
   H+ [periplasm] + Shikimate [periplasm] → H+ [cytosol] + Shikimate [cytosol]
   Genes: AAP19048_1 or AAP19177_1

246. Sucrose transport via PEP:Pyr  (periplasm) (SUCptspp)
   Phosphoenolpyruvate [cytosol] + Sucrose [periplasm] → Pyruvate [cytosol] + Sucrose 6-phosphate [cytosol]
   Genes: AAP17790_1 and AAP17791_1 and AAP17792_1 and AAP17803_1

247. Sulfoacetate transport via ABC system (periplasm) (SULFACabcpp)
   ATP [cytosol] + H2O [cytosol] + Sulfoacetate [periplasm] → ADP [cytosol] + H+ [cytosol] + Phosphate [cytosol] + Sulfoacetate [cytosol]

248. D Tagatose transport via PEPPyr PTS periplasm (TAGptspp)
   Phosphoenolpyruvate [cytosol] + D-Tagatose [periplasm] → Pyruvate [cytosol] + D-Tagatose-1-phosphate [cytosol]

249. D-tartrate transport via proton symport (3 H) (periplasm) (TARTt2_3pp)
   3 H+ [periplasm] + D-tartrate [periplasm] → 3 H+ [cytosol] + D-tartrate [cytosol]
   Genes: AAP18674_1

250. Taurine transport via ABC system (periplasm) (TAURabcpp), EC 3.6.3.36
   ATP [cytosol] + H2O [cytosol] + Taurine [periplasm] → ADP [cytosol] + H+ [cytosol] + Phosphate [cytosol] + Taurine [cytosol]
   Genes: AAP15796_1 and AAP15797_1 and AAP15798_1

251. Thiamine transport via ABC system (periplasm) (THMabcpp)
   ATP [cytosol] + H2O [cytosol] + Thiamin [periplasm] → ADP [cytosol] + H+ [cytosol] + Phosphate [cytosol] + Thiamin [cytosol]
   Genes: AAP15607_1 and AAP15608_1 and AAP15609_1

252. Thymidine transport in via proton symport (periplasm) (THMDt2pp)
   H+ [periplasm] + Thymidine [periplasm] ⇌ H+ [cytosol] + Thymidine [cytosol]
   Genes: AAP17778_1 or AAP18266_1

253. Trehalose transport via PEP:Pyr PTS (periplasm) (TREptspp), EC 2.7.1.69
   Phosphoenolpyruvate [cytosol] + Trehalose [periplasm] → Pyruvate [cytosol] + Alpha,alpha'-Trehalose 6-phosphate [cytosol]
   Genes: AAP18975_1 or (AAP17790_1 and AAP17791_1 and AAP17792_1 and AAP19456_1)

254. L-tryptophan reversible transport via proton symport (periplasm) (TRPt2rpp)
   H+ [periplasm] + L-Tryptophan [periplasm] ⇌ H+ [cytosol] + L-Tryptophan [cytosol]
   Genes: AAP15654_1 or AAP17210_1 or AAP18483_1 or AAP19001_1

255. L-tyrosine reversible transport via proton symport (periplasm) (TYRt2rpp)
   H+ [periplasm] + L-Tyrosine [periplasm] ⇌ H+ [cytosol] + L-Tyrosine [cytosol]
   Genes: AAP15654_1 or AAP16007_1 or AAP17210_1 or AAP17334_1 or AAP19232_1

256. Uracil transport in via proton symport (periplasm) (URAt2pp)
   H+ [periplasm] + Uracil [periplasm] → H+ [cytosol] + Uracil [cytosol]
   Genes: AAP16520_1 or AAP17852_1

257. Urea transport via facilitate diffusion (periplasm) (UREAtpp)
   Urea [periplasm] ⇌ Urea [cytosol]
   Genes: AAP18762_1

258. Uridine transport in via proton symport (periplasm) (URIt2pp)
   H+ [periplasm] + Uridine [periplasm] ⇌ H+ [cytosol] + Uridine [cytosol]
   Genes: AAP17778_1 or AAP18266_1

259. L-valine transport via ABC system (periplasm) (VALabcpp)
   ATP [cytosol] + H2O [cytosol] + L-Valine [periplasm] → ADP [cytosol] + H+ [cytosol] + Phosphate [cytosol] + L-Valine [cytosol]
   Genes: AAP19245_1 and AAP19248_1 and AAP19249_1 and AAP19250_1 and AAP19251_1

260. L-valine reversible transport via proton symport (periplasm) (VALt2rpp)
   H+ [periplasm] + L-Valine [periplasm] ⇌ H+ [cytosol] + L-Valine [cytosol]
   Genes: AAP15874_1 or (AAP18029_1 and AAP18030_1)

261. Xanthine transport in via proton symport (periplasm) (XANt2pp)
   H+ [periplasm] + Xanthine [periplasm] → H+ [cytosol] + Xanthine [cytosol]
   Genes: AAP19052_1

262. D-xylose transport via ABC system (periplasm) (XYLabcpp)
   ATP [cytosol] + H2O [cytosol] + D-Xylose [periplasm] → ADP [cytosol] + H+ [cytosol] + Phosphate [cytosol] + D-Xylose [cytosol]
   Genes: AAP19128_1 and AAP19129_1 and AAP19130_1

263. D-xylose transport in via proton symport (periplasm) (XYLt2pp)
   H+ [periplasm] + D-Xylose [periplasm] → H+ [cytosol] + D-Xylose [cytosol]
   Genes: AAP16941_1 or AAP18604_1 or AAP18816_1

264. L-xylulose transport in via proton symport (periplasm) (XYLUt2pp)
   H+ [periplasm] + L-Xylulose [periplasm] → H+ [cytosol] + L-Xylulose [cytosol]

265. L-arabinose transport via proton symport (periplasm) (ARBt2rpp)
   L-Arabinose [periplasm] + H+ [periplasm] ⇌ L-Arabinose [cytosol] + H+ [cytosol]
   Genes: AAP16941_1 or AAP18163_1

266. L-arabinose transport via proton antiport (periplasm) (ARBt3ipp)
   L-Arabinose [cytosol] + H+ [periplasm] → H+ [cytosol] + L-Arabinose [periplasm]
   Genes: AAP17049_1 or AAP17153_1

267. Arsenate reversible transport via symport (periplasm) (ASO4rt2rpp)
   H+ [periplasm] + Arsenate [periplasm] ⇌ Arsenate [cytosol] + H+ [cytosol]

268. Arsenate transporter via sodium antiport (periplasm) (ASO4t4pp)
   Arsenate [cytosol] + Sodium [periplasm] → Sodium [cytosol] + Arsenate [periplasm]
   Genes: AAP17871_1

269. Lysine/Cadaverine antiporter (periplasm) (CADVtpp)
   1,5-Diaminopentane [cytosol] + H+ [periplasm] + L-Lysine [periplasm] → H+ [cytosol] + L-Lysine [cytosol] + 1,5-Diaminopentane [periplasm]
   Genes: AAP19490_1

270. L-lysine transport out via proton antiport (cytoplasm to periplasm) (LYSt3pp)
   L-Lysine [cytosol] + H+ [periplasm] → H+ [cytosol] + L-Lysine [periplasm]
   Genes: AAP18212_1

271. L-lysine transport via ABC system (periplasm) (LYSabcpp), EC 3.6.3.21
   ATP [cytosol] + H2O [cytosol] + L-Lysine [periplasm] → ADP [cytosol] + H+ [cytosol] + L-Lysine [cytosol] + Phosphate [cytosol]
   Genes: AAP17713_1 and AAP17714_1 and AAP17715_1 and AAP17717_1

272. L-lysine transport in via proton symport (periplasm) (LYSt2pp)
   H+ [periplasm] + L-Lysine [periplasm] → H+ [cytosol] + L-Lysine [cytosol]
   Genes: AAP17577_1

273. D-carnitine transport via ABC system (periplasm) (CRNDabcpp)
   ATP [cytosol] + H2O [cytosol] + D-Carnitine [periplasm] → ADP [cytosol] + D-Carnitine [cytosol] + H+ [cytosol] + Phosphate [cytosol]
   Genes: AAP18025_1 and AAP18026_1 and AAP18027_1

274. D-carnitine outward transport (H+ antiport) (CRNDt2rpp)
   D-Carnitine [periplasm] + H+ [periplasm] ⇌ D-Carnitine [cytosol] + H+ [cytosol]
   Genes: AAP18662_1

275. L-carnitine/D-carnitine antiporter (periplasm) (CRNt8pp)
   D-Carnitine [cytosol] + L-Carnitine [periplasm] → L-Carnitine [cytosol] + D-Carnitine [periplasm]
   Genes: AAP15584_1

276. D-arabinose transport via proton symport (periplasm) (DARBt2rpp)
   H+ [periplasm] + D Arabinose [periplasm] → H+ [cytosol] + D Arabinose [cytosol]
   Genes: AAP16941_1 or AAP18163_1 or AAP19437_1

277. D-arabinose transport via proton antiport (periplasm) (DARBt3ipp)
   H+ [periplasm] + D Arabinose [cytosol] → H+ [cytosol] + D Arabinose [periplasm]
   Genes: AAP15621_1 or AAP17049_1

278. Formate transport via proton symport (uptake only, periplasm) (FORt2pp)
   Formate [periplasm] + H+ [periplasm] → Formate [cytosol] + H+ [cytosol]
   Genes: AAP16416_1

279. Formate transport via diffusion (cytoplasm to periplasm) (FORtppi)
   Formate [cytosol] → Formate [periplasm]
   Genes: AAP16416_1

280. Oxalate:Formate antiporter (periplasm) (OXFOt4pp)
   Formate [cytosol] + Oxalate [periplasm] ⇌ Oxalate [cytosol] + Formate [periplasm]
   Genes: AAP19156_1

281. Glutathione export via ABC system (cytoplasm to periplasm) (GTHRDabc2pp)
   ATP [cytosol] + Reduced glutathione [cytosol] + H2O [cytosol] → ADP [cytosol] + H+ [cytosol] + Phosphate [cytosol] + Reduced glutathione [periplasm]
   Genes: AAP15927_1 or (AAP16350_1 and AAP16351_1)

282. Reduced glutathione via ABC system (periplasm) (GTHRDabcpp)
   ATP [cytosol] + H2O [cytosol] + Reduced glutathione [periplasm] → ADP [cytosol] + Reduced glutathione [cytosol] + H+ [cytosol] + Phosphate [cytosol]
   Genes: AAP16289_1 and AAP16290_1 and AAP16291_1 and AAP16292_1

283. Indole transport via proton symport, irreversible (periplasm) (INDOLEt2pp)
   H+ [cytosol] + Indole [cytosol] → H+ [periplasm] + Indole [periplasm]
   Genes: AAP15940_1 or AAP19139_1 or (AAP16343_1 and AAP17501_1) or (AAP17501_1 and AAP19139_1) or (AAP16343_1 and AAP17501_1 and AAP18366_1)

284. Indole transport via proton symport, reversible (periplasm) (INDOLEt2rpp)
   H+ [periplasm] + Indole [periplasm] ⇌ H+ [cytosol] + Indole [cytosol]
   Genes: AAP18483_1

285. Lactose transport via proton aniport (periplasm) (LCTSt3ipp)
   Lactose [cytosol] + H+ [periplasm] → H+ [cytosol] + Lactose [periplasm]
   Genes: AAP15611_1 or AAP17049_1 or AAP17153_1 or AAP17591_1

286. Lactose transport via proton symport (periplasm) (LCTStpp)
   H+ [periplasm] + Lactose [periplasm] ⇌ H+ [cytosol] + Lactose [cytosol]

287. Melibiose transport in via symport (periplasm) (MELIBt2pp)
   H+ [periplasm] + Melibiose [periplasm] → H+ [cytosol] + Melibiose [cytosol]
   Genes: AAP18671_1

288. Melibiose transport in via antiport (periplasm) (MELIBt3ipp)
   Melibiose [cytosol] + H+ [periplasm] → H+ [cytosol] + Melibiose [periplasm]
   Genes: AAP17049_1 or AAP17153_1

289. Spermidine transport via ABC system (periplasm) (SPMDabcpp), EC 3.6.3.31
   ATP [cytosol] + H2O [cytosol] + Spermidine [periplasm] → ADP [cytosol] + H+ [cytosol] + Phosphate [cytosol] + Spermidine [cytosol]
   Genes: AAP16632_1 and AAP16633_1 and AAP16634_1 and AAP16635_1

290. Spermidine transport out via proton antiport (periplasm) (SPMDt3pp)
   Spermidine [cytosol] + H+ [periplasm] → H+ [cytosol] + Spermidine [periplasm]
   Genes: AAP17091_1 and AAP17092_1

291. L-threonine transport via ABC system (periplasm) (THRabcpp)
   ATP [cytosol] + H2O [cytosol] + L-Threonine [periplasm] → ADP [cytosol] + H+ [cytosol] + Phosphate [cytosol] + L-Threonine [cytosol]
   Genes: AAP19245_1 and AAP19248_1 and AAP19249_1 and AAP19250_1 and AAP19251_1

292. L-threonine efflux transport via proton antiport (periplasm) (THRt2pp)
   L-Threonine [cytosol] + H+ [periplasm] → H+ [cytosol] + L-Threonine [periplasm]
   Genes: AAP16274_1 or AAP18862_1

293. L-threonine reversible transport via proton symport (periplasm) (THRt2rpp)
   H+ [periplasm] + L-Threonine [periplasm] ⇌ H+ [cytosol] + L-Threonine [cytosol]
   Genes: AAP18441_1

294. L-threonine  via sodium symport (periplasm) (THRt4pp)
   Sodium [periplasm] + L-Threonine [periplasm] → Sodium [cytosol] + L-Threonine [cytosol]
   Genes: AAP18414_1